m-cresol degradation in an organism or community that the file does not name
Subsystem of B_producta (DriesClose/Validation-PaRMMoSaHN), a genome-scale metabolic model of an organism or community that the file does not name. It holds 11 reactions and 4 genes.

- H2O + NADP + p-Hydroxybenzaldehyde <-> 2 H+ + NADPH + 4-Hydroxybenzoate in the cytosol. 4-Hydroxybenzaldehyde:NADP+ oxidoreductase (EC 1.2.1.7), encoded by OCPOBL_10960. KEGG R01294; MetaNetX MNXR106904.
- H2O + NADP + Benzaldehyde <-> 2 H+ + NADPH + Benzoate in the cytosol. benzaldehyde:NADP+ oxidoreductase (EC 1.2.1.7), encoded by OCPOBL_10960. KEGG R01420; MetaNetX MNXR106982.
- H+ + NADH + Cyclohexanone <-> NAD + Hexalin in the cytosol. cyclohexanol:NAD+ oxidoreductase (EC 1.1.1.245), encoded by OCPOBL_03325. KEGG R02229; MetaNetX MNXR107392.
- NAD + 2-phenylethanol <-> H+ + NADH + alpha-Tolualdehyde in the cytosol. Phenylethylalcohol:NAD+ oxidoreductase (EC 1.1.1.1), encoded by OCPOBL_15640. KEGG R02611; MetaNetX MNXR95722.
- NAD + Tyrosol <-> H+ + NADH + 4-Hydroxyphenylacetaldehyde in the cytosol. 4-Hydroxyphenylethanol:NAD+ oxidoreductase (EC 1.1.1.1), encoded by OCPOBL_15640. KEGG R04304; MetaNetX MNXR108795.
- H2O + NADP + p-Tolualdehyde <-> 2 H+ + NADPH + Toluate in the cytosol. p-Methylbenzaldehyde:NADP+ oxidoreductase (EC 1.2.1.7), encoded by OCPOBL_10960 or OCPOBL_13455. KEGG R05289; MetaNetX MNXR109459.
- H2O + NAD + p-Tolualdehyde <-> 2 H+ + NADH + Toluate in the cytosol. Benzaldehyde dehydrogenase (EC 1.2.1.7), encoded by OCPOBL_10960. MetaNetX MNXR95031.
- H2O + NADP + o-Tolualdehyde <-> 2 H+ + NADPH + o-Toluate in the cytosol. rxn03934 (EC 1.2.1.7), encoded by OCPOBL_10960 or OCPOBL_13455. KEGG R05663; MetaNetX MNXR109745.
- H2O + NADP + m-Tolualdehyde <-> 2 H+ + NADPH + m-toluate in the cytosol. rxn03935 (EC 1.2.1.7), encoded by OCPOBL_10960 or OCPOBL_13455. KEGG R05664; MetaNetX MNXR109746.
- H2O + NAD + m-Tolualdehyde <-> 2 H+ + NADH + m-toluate in the cytosol. Benzaldehyde dehydrogenase (EC 1.2.1.7), encoded by OCPOBL_10960. MetaNetX MNXR94915.
- H2O + NADP + 3-Hydroxybenzaldehyde <-> 2 H+ + NADPH + 3-Hydroxybenzoate in the cytosol. 3-hydroxybenzaldehyde:NADP+ oxidoreductase (EC 1.2.1.7), encoded by OCPOBL_10960. KEGG R07666; MetaNetX MNXR111261.

Genes: OCPOBL_10960, OCPOBL_03325, OCPOBL_15640, OCPOBL_13455